Organism: Bos taurus
Category: Metabolite Pathway / Metabolic
Propagated by homology from SMP0034109

Description:
A triglyceride (TG, triacylglycerol, TAG, or triacylglyceride) is an ester derived from glycerol and three fatty acids. Triglycerides are the main constituents of body fat in humans and other animals, as well as vegetable fat. They are also present in the blood to enable the bidirectional transference of adipose fat and blood glucose from the liver, and are a major component of human skin oils. (Wikipedia) De novo biosynthesis of triglycerides is also known as the phosphatidic acid pathway, and it is mainly associated with the liver and adipose tissue. All membrane-localized enzymes are coloured dark green in the image. First, dihydroxyacetone phosphate (or glycerone phosphate) from glycolysis is used by the cytosolic enzyme glycerol-3-phosphate dehydrogenase [NAD(+)] to synthesize sn-glycerol 3-phosphate. Second, the mitochondrial outer membrane enzyme glycerol-3-phosphate acyltransferase esterifies an acyl-group to the sn-1 position of sn-glycerol 3-phosphate to form 1-acyl-sn-glycerol 3-phosphate (lysophosphatidic acid or LPA). The next three steps are localized to the endoplasmic reticulum membrane. The enzyme 1-acyl-sn-glycerol-3-phosphate acyltransferase converts LPA into phosphatidic acid (1,2-diacyl-sn-glycerol 3-phosphate) by esterifying an acyl-group to the sn-2 position of the glycerol backbone. Next, magnesium-dependent phosphatidate phosphatase catalyzes the conversion of phosphatidic acid into diacylglycerol. Last, the enzyme diacylglycerol O-acyltransferase synthesizes triacylglycerol from diacylglycerol and a fatty acyl-CoA.

Reactions among these elements:
1. Dihydroxyacetone phosphate + NADH => Glycerol 3-phosphate + NAD; catalyst: Glycerol-3-phosphate dehydrogenase [NAD(+)], cytoplasmic (GPD1)
2. Eicosanoyl-CoA + Glycerol 3-phosphate => Coenzyme A + LysoPA(20:0/0:0); catalyst: Glycerol-3-phosphate acyltransferase (GNPAT)
3. LysoPA(20:0/0:0) + Isotridecanoyl-CoA => Coenzyme A + PA(20:0/i-13:0); catalyst: 1-Acyl-sn-glycerol-3-phosphate acyltransferase (AGPAT1)
4. PA(20:0/i-13:0) + Water => DG(20:0/i-13:0/0:0) + Phosphate; catalyst: Phosphatidate phosphatase
5. DG(20:0/i-13:0/0:0) + Docosanoyl-CoA => TG(20:0/i-13:0/22:0) + Coenzyme A; catalyst: Diacylglycerol O-acyltransferase

Proteins:
Glycerol-3-phosphate dehydrogenase [NAD(+)], cytoplasmic (GPD1, Q5EA88)

Metabolites:
Coenzyme A; DG(20:0/i-13:0/0:0); Dihydroxyacetone phosphate; Docosanoyl-CoA; Eicosanoyl-CoA; Glycerol 3-phosphate; Hydrogen Ion; Isotridecanoyl-CoA; LysoPA(20:0/0:0); NAD; NADH; PA(20:0/i-13:0); Phosphate; TG(20:0/i-13:0/22:0); Water

References:
PMID 16305752, PMID 16276094, PMID 11860120, PMID 19393038, PMID 11827942, PMID 12077321

Pathway: De Novo Triacylglycerol Biosynthesis TG(20:0/i-13:0/22:0) (SMP0159852, PW161521)